Gut microbiome atlas model msp_1038: Transport
Organism: Blautia sp. 2789STDY5608796 & sp. 2789STDY5608848 (metagenomic species pangenome msp_1038)
151 reactions.
The model file names no subsystems; reactions are grouped by the subsystem or pathway that their identifiers have in BiGG, VMH, KEGG or MetaCyc, so a group may be only a fragment of its pathway.

1. cytochrome-c reductase (ubiquinol8: 4 protons translocated), EC 1.10.2.2
   2 H+ [cytosol] + 2 Cytochrome c3+ [cytosol] + Ubiquinol-8 [cytosol] → 2 Cytochrome c2+ [cytosol] + Ubiquinone-8 [cytosol] + 4 H+ [extracellularC]

2. t_Cl
   Cl- [boundary] ⇌ Cl- [cytosol]

3. t_Sulfate
   Sulfate [boundary] ⇌ Sulfate [cytosol]

4. t_Cu2+
   Cu2+ [boundary] ⇌ Cu2+ [cytosol]

5. t_Mg
   Mg [boundary] ⇌ Mg [cytosol]

6. t_Ca2+
   Ca2+ [boundary] ⇌ Ca2+ [cytosol]

7. t_NH3
   NH3 [boundary] ⇌ NH3 [cytosol]

8. t_H2O
   H2O [boundary] ⇌ H2O [cytosol]

9. t_Biomass
   Biomass [boundary] ⇌ Biomass [cytosol]

10. t_Butyrate
   Butyrate [boundary] ⇌ Butyrate [cytosol]

11. t_D-Lactate
   D-Lactate [boundary] ⇌ D-Lactate [cytosol]

12. t_Ethanol
   Ethanol [boundary] ⇌ Ethanol [cytosol]

13. t_Formate
   Formate [boundary] ⇌ Formate [cytosol]

14. t_Phosphate
   Phosphate [boundary] ⇌ Phosphate [cytosol]

15. t_Propionate
   Propionate [boundary] ⇌ Propionate [cytosol]

16. t_O2
   O2 [boundary] ⇌ O2 [cytosol]

17. t_D-Glucose
   D-Glucose [boundary] ⇌ D-Glucose [cytosol]

18. t_CO2
   CO2 [boundary] ⇌ CO2 [cytosol]

19. t_Acetate
   Acetate [boundary] ⇌ Acetate [cytosol]

20. t_Succinate
   Succinate [boundary] ⇌ Succinate [cytosol]

21. t_(S,S)-2,3-Butanediol
   (S,S)-2,3-Butanediol [boundary] ⇌ (S,S)-2,3-Butanediol [cytosol]

22. t_H2S
   H2S [boundary] ⇌ H2S [cytosol]

23. t_Fe2
   Fe2+ [boundary] ⇌ Fe2+ [cytosol]

24. t_fe3
   fe3 [boundary] ⇌ fe3 [cytosol]

25. t_Acetaldehyde
   Acetaldehyde [boundary] ⇌ Acetaldehyde [cytosol]

26. t_Adenosine
   Adenosine [boundary] ⇌ Adenosine [cytosol]

27. t_Allantoin
   Allantoin [boundary] ⇌ Allantoin [cytosol]

28. t_AMP
   AMP [boundary] ⇌ AMP [cytosol]

29. t_Amylotriose
   Amylotriose [boundary] ⇌ Amylotriose [cytosol]

30. t_BIOT
   BIOT [boundary] ⇌ BIOT [cytosol]

31. t_Choline
   Choline [boundary] ⇌ Choline [cytosol]

32. t_Cytidine
   Cytidine [boundary] ⇌ Cytidine [cytosol]

33. t_Cytosine
   Cytosine [boundary] ⇌ Cytosine [cytosol]

34. t_DAlanine
   D-Alanine [boundary] ⇌ D-Alanine [cytosol]

35. t_Deoxyadenosine
   Deoxyadenosine [boundary] ⇌ Deoxyadenosine [cytosol]

36. t_Deoxyguanosine
   Deoxyguanosine [boundary] ⇌ Deoxyguanosine [cytosol]

37. t_Deoxyinosine
   Deoxyinosine [boundary] ⇌ Deoxyinosine [cytosol]

38. t_Deoxyuridine
   Deoxyuridine [boundary] ⇌ Deoxyuridine [cytosol]

39. t_DRibose
   D-Ribose [boundary] ⇌ D-Ribose [cytosol]

40. t_Glycerol
   Glycerol [boundary] ⇌ Glycerol [cytosol]

41. t_GSH
   GSH [boundary] ⇌ GSH [cytosol]

42. t_Guanine
   Guanine [boundary] ⇌ Guanine [cytosol]

43. t_H2S2O3
   H2S2O3 [boundary] ⇌ H2S2O3 [cytosol]

44. t_Heme
   Heme [boundary] ⇌ Heme [cytosol]

45. t_Homocysteine
   Homocysteine [boundary] ⇌ Homocysteine [cytosol]

46. t_HYXN
   HYXN [boundary] ⇌ HYXN [cytosol]

47. t_Inosine
   Inosine [boundary] ⇌ Inosine [cytosol]

48. t_LACT
   LACT [boundary] ⇌ LACT [cytosol]

49. t_LAlanine
   L-Alanine [boundary] ⇌ L-Alanine [cytosol]

50. t_LArabinose
   L-Arabinose [boundary] ⇌ L-Arabinose [cytosol]

51. t_LArginine
   L-Arginine [boundary] ⇌ L-Arginine [cytosol]

52. t_LAsparagine
   L-Asparagine [boundary] ⇌ L-Asparagine [cytosol]

53. t_LAspartate
   L-Aspartate [boundary] ⇌ L-Aspartate [cytosol]

54. t_LCysteine
   L-Cysteine [boundary] ⇌ L-Cysteine [cytosol]

55. t_LGlutamate
   L-Glutamate [boundary] ⇌ L-Glutamate [cytosol]

56. t_LGlutamine
   L-Glutamine [boundary] ⇌ L-Glutamine [cytosol]

57. t_LHistidine
   L-Histidine [boundary] ⇌ L-Histidine [cytosol]

58. t_LInositol
   L-Inositol [boundary] ⇌ L-Inositol [cytosol]

59. t_LIsoleucine
   L-Isoleucine [boundary] ⇌ L-Isoleucine [cytosol]

60. t_LLeucine
   L-Leucine [boundary] ⇌ L-Leucine [cytosol]

61. t_LLysine
   L-Lysine [boundary] ⇌ L-Lysine [cytosol]

62. t_LMethionine
   L-Methionine [boundary] ⇌ L-Methionine [cytosol]

63. t_LPhenylalanine
   L-Phenylalanine [boundary] ⇌ L-Phenylalanine [cytosol]

64. t_LThreonine
   L-Threonine [boundary] ⇌ L-Threonine [cytosol]

65. t_LTryptophan
   L-Tryptophan [boundary] ⇌ L-Tryptophan [cytosol]

66. t_LTyrosine
   L-Tyrosine [boundary] ⇌ L-Tyrosine [cytosol]

67. t_LValine
   L-Valine [boundary] ⇌ L-Valine [cytosol]

68. t_Maltose
   Maltose [boundary] ⇌ Maltose [cytosol]

69. t_Niacin
   Niacin [boundary] ⇌ Niacin [cytosol]

70. t_Ornithine
   Ornithine [boundary] ⇌ Ornithine [cytosol]

71. t_PPi
   PPi [boundary] ⇌ PPi [cytosol]

72. t_Pyridoxol
   Pyridoxol [boundary] ⇌ Pyridoxol [cytosol]

73. t_XAN
   XAN [boundary] ⇌ XAN [cytosol]

74. t_5Deoxyadenosine
   5'-Deoxyadenosine [boundary] ⇌ 5'-Deoxyadenosine [cytosol]

75. t_Acetoacetate
   Acetoacetate [boundary] ⇌ Acetoacetate [cytosol]

76. t_Calomide
   Calomide [boundary] ⇌ Calomide [cytosol]

77. t_Carnosine
   Carnosine [boundary] ⇌ Carnosine [cytosol]

78. t_Cbl
   Cbl [boundary] ⇌ Cbl [cytosol]

79. t_Citrate
   Citrate [boundary] ⇌ Citrate [cytosol]

80. t_CysGly
   Cys-Gly [boundary] ⇌ Cys-Gly [cytosol]

81. t_Glycine
   Glycine [boundary] ⇌ Glycine [cytosol]

82. t_Glycolaldehyde
   Glycolaldehyde [boundary] ⇌ Glycolaldehyde [cytosol]

83. t_LProline
   L-Proline [boundary] ⇌ L-Proline [cytosol]

84. t_Maltohexaose
   Maltohexaose [boundary] ⇌ Maltohexaose [cytosol]

85. t_Methanol
   Methanol [boundary] ⇌ Methanol [cytosol]

86. t_NAcetylDglucosamine
   N-Acetyl-D-glucosamine [boundary] ⇌ N-Acetyl-D-glucosamine [cytosol]

87. t_PM
   PM [boundary] ⇌ PM [cytosol]

88. t_Putrescine
   Putrescine [boundary] ⇌ Putrescine [cytosol]

89. t_Pyridoxal
   Pyridoxal [boundary] ⇌ Pyridoxal [cytosol]

90. t_Riboflavin
   Riboflavin [boundary] ⇌ Riboflavin [cytosol]

91. t_Sorbitol
   Sorbitol [boundary] ⇌ Sorbitol [cytosol]

92. t_Spermidine
   Spermidine [boundary] ⇌ Spermidine [cytosol]

93. t_Sucrose
   Sucrose [boundary] ⇌ Sucrose [cytosol]

94. t_Thiamin
   Thiamin [boundary] ⇌ Thiamin [cytosol]

95. t_Thyminose
   Thyminose [boundary] ⇌ Thyminose [cytosol]

96. t_Uracil
   Uracil [boundary] ⇌ Uracil [cytosol]

97. t_Uridine
   Uridine [boundary] ⇌ Uridine [cytosol]

98. t_Mn2+
   Mn2+ [boundary] ⇌ Mn2+ [cytosol]

99. t_Formaldehyde
   Formaldehyde [boundary] ⇌ Formaldehyde [cytosol]

100. t_Fumarate
   Fumarate [boundary] ⇌ Fumarate [cytosol]

101. t_Adenine
   Adenine [boundary] ⇌ Adenine [cytosol]

102. t_Nicotinamide
   Nicotinamide [boundary] ⇌ Nicotinamide [cytosol]

103. t_4-Hydroxybenzoate
   4-Hydroxybenzoate [boundary] ⇌ 4-Hydroxybenzoate [cytosol]

104. t_Co2+
   Co2+ [boundary] ⇌ Co2+ [cytosol]

105. t_D-Glutamate
   D-Glutamate [boundary] ⇌ D-Glutamate [cytosol]

106. t_Nitrate
   Nitrate [boundary] ⇌ Nitrate [cytosol]

107. t_Chorismate
   Chorismate [boundary] ⇌ Chorismate [cytosol]

108. t_Folate
   Folate [boundary] ⇌ Folate [cytosol]

109. t_Siroheme
   Siroheme [boundary] ⇌ Siroheme [cytosol]

110. t_Menaquinone 7
   Menaquinone 7 [boundary] ⇌ Menaquinone 7 [cytosol]

111. NADH dehydrogenase (menaquinone-7 & 4 protons), EC 1.6.5.3
   NADH [cytosol] + 5 H+ [cytosol] + Menaquinone 7 [cytosol] → NAD [cytosol] + mql7 [cytosol] + 4 H+ [extracellularC]

112. cytochrome-c reductase (menaquinol 7: 3 protons), EC 1.10.2.2
   H+ [cytosol] + 2 Cytochrome c3+ [cytosol] + mql7 [cytosol] → 2 Cytochrome c2+ [cytosol] + Menaquinone 7 [cytosol] + 3 H+ [extracellularC]

113. NADH dehydrogenase (Menaquinone 7 & 2 protons)
   NADH [cytosol] + 3 H+ [cytosol] + Menaquinone 7 [cytosol] → NAD [cytosol] + mql7 [cytosol] + 2 H+ [extracellularC]

114. t_2-Demethylmenaquinone 8
   2-Demethylmenaquinone 8 [boundary] ⇌ 2-Demethylmenaquinone 8 [cytosol]

115. NADH dehydrogenase (demethylmenaquinone-8 & 3 protons) (periplasm), EC 1.6.5.3
   NADH [cytosol] + 2-Demethylmenaquinone 8 [cytosol] + H+ [extracellularC] → NAD [cytosol] + 2-Demethylmenaquinol 8 [cytosol]

116. NADH dehydrogenase (demethylmenaquinone-8 & 2.8 protons), EC 1.6.5.3
   NADH [cytosol] + 3.8 H+ [cytosol] + 2-Demethylmenaquinone 8 [cytosol] → NAD [cytosol] + 2-Demethylmenaquinol 8 [cytosol] + 2.8 H+ [extracellularC]

117. t_Menaquinone 8
   Menaquinone 8 [boundary] ⇌ Menaquinone 8 [cytosol]

118. NADH dehydrogenase (menaquinone-8 & 3 protons) (periplasm), EC 1.6.5.3
   NADH [cytosol] + 4 H+ [cytosol] + Menaquinone 8 [cytosol] → NAD [cytosol] + Menaquinol 8 [cytosol] + 3 H+ [extracellularC]

119. NADH dehydrogenase (menaquinone-8 & 2 protons), EC 1.6.5.3
   NADH [cytosol] + 3 H+ [cytosol] + Menaquinone 8 [cytosol] → NAD [cytosol] + Menaquinol 8 [cytosol] + 2 H+ [extracellularC]

120. t_Ubiquinone-8
   Ubiquinone-8 [boundary] ⇌ Ubiquinone-8 [cytosol]

121. t_2-Oxobutyrate
   2-Oxobutyrate [boundary] ⇌ 2-Oxobutyrate [cytosol]

122. t_Glycerol-3-phosphate
   Glycerol-3-phosphate [boundary] ⇌ Glycerol-3-phosphate [cytosol]

123. t_H+
   H+ [boundary] ⇌ H+ [cytosol]

124. t_indol
   indol [boundary] ⇌ indol [cytosol]

125. t_Nicotinamide ribonucleotide
   Nicotinamide ribonucleotide [boundary] ⇌ Nicotinamide ribonucleotide [cytosol]

126. t_PAN
   PAN [boundary] ⇌ PAN [cytosol]

127. t_Pyridoxal phosphate
   Pyridoxal phosphate [boundary] ⇌ Pyridoxal phosphate [cytosol]

128. t_Zn2+
   Zn2+ [boundary] ⇌ Zn2+ [cytosol]

129. t_1,2-Diacyl-sn-glycerol dioctadecanoyl
   1,2-Diacyl-sn-glycerol dioctadecanoyl [boundary] ⇌ 1,2-Diacyl-sn-glycerol dioctadecanoyl [cytosol]

130. t_meso-2,6-Diaminopimelate
   meso-2,6-Diaminopimelate [boundary] ⇌ meso-2,6-Diaminopimelate [cytosol]

131. t_L-Serine
   L-Serine [boundary] ⇌ L-Serine [cytosol]

132. t_D-Fructose
   D-Fructose [boundary] ⇌ D-Fructose [cytosol]

133. t_D-Mannose
   D-Mannose [boundary] ⇌ D-Mannose [cytosol]

134. t_beta D-Galactose
   beta D-Galactose [boundary] ⇌ beta D-Galactose [cytosol]

135. t_L-Fucose
   L-Fucose [boundary] ⇌ L-Fucose [cytosol]

136. t_Arabinan
   Arabinan [boundary] ⇌ Arabinan [cytosol]

137. t_Starch
   Starch [boundary] ⇌ Starch [cytosol]

138. t_octanoate
   octanoate [boundary] ⇌ octanoate [cytosol]

139. t_Melibiose
   Melibiose [boundary] ⇌ Melibiose [cytosol]

140. t_Amylose
   Amylose [boundary] ⇌ Amylose [cytosol]

141. t_Raffinose_Melitose
   Melitose [boundary] ⇌ Melitose [cytosol]

142. t_Isovaleric_acid
   Isovaleric acid [boundary] ⇌ Isovaleric acid [cytosol]

143. t_H2O2
   H2O2 [boundary] ⇌ H2O2 [cytosol]

144. t_Nitric_oxide
   NO [boundary] ⇌ NO [cytosol]

145. NADH dehydrogenase (ubiquinone-8 & 3 protons) (periplasm), EC 1.6.5.3
   NADH [cytosol] + 4 H+ [cytosol] + Ubiquinone-8 [cytosol] → NAD [cytosol] + Ubiquinol-8 [cytosol] + 3 H+ [extracellularC]

146. NADH:ubiquinone oxidoreductase, EC 1.6.5.3, 1.6.99.3
   QH2 [cytosol] → Q [cytosol] + 2 H+ [extracellularC]

147. NADH dehydrogenase (ubiquinone-8 & 4 protons), EC 1.6.5.3
   NADH [cytosol] + 5 H+ [cytosol] + Ubiquinone-8 [cytosol] → NAD [cytosol] + Ubiquinol-8 [cytosol] + 4 H+ [extracellularC]

148. NADH dehydrogenase (methylmenaquinone-7 & 4 protons), EC 1.6.5.3
   NADH [cytosol] + 5 H+ [cytosol] + methylmenaquinone 7 [cytosol] → NAD [cytosol] + methymenaquinol 7 [cytosol] + 4 H+ [extracellularC]

149. NADH dehydrogenase (ubiquinone-8 & 3.5 protons), EC 1.6.5.3
   NADH [cytosol] + 4.5 H+ [cytosol] + Ubiquinone-8 [cytosol] → NAD [cytosol] + Ubiquinol-8 [cytosol] + 3.5 H+ [extracellularC]

150. t_Sulfite
   Sulfite [boundary] ⇌ Sulfite [cytosol]

151. ubiquinol-6 cytochrome c reductase
   1.5 H+ [cytosol] + 2 Cytochrome c3+ [cytosol] + Ubiquinol-6 [cytosol] → 2 Cytochrome c2+ [cytosol] + Ubiquinone-6 [cytosol] + 3.5 H+ [extracellularC]